# Two-component system - Yersinia enterocolitica subsp. palearctica 105.5R(r) (serotype:O:9)
KEGG pathway yep02020
Organism: Yersinia enterocolitica subsp. palearctica 105.5R(r) (serotype:O:9) (Prokaryotes > Bacteria > Enterobacteria > Yersinia)
The steps and any description are KEGG's general ones. This genome's genes are matched to them by orthology.
Class: Environmental Information Processing > Signal transduction

Interactions and regulation (reference wiring, genes placed by orthology):
  Orthophosphate is linked to YE105_C1086 [phoR] (relation type not given).
  YE105_C1086 [phoR] activates YE105_C1085 [phoB] by phosphorylation.
  YE105_C1085 [phoB] induces expression of YE105_C2114 [ALP].
  Nitrate/Nitrite is linked to YE105_C1849 [narX] (relation type not given).
  Magnesium cation is linked to YE105_C2453 [phoQ] (relation type not given).
  YE105_C2453 [phoQ] activates YE105_C2452 [phoP] by phosphorylation.
  YE105_C2452 [phoP] induces expression of YE105_P0065 [pagO].
  Polymyxin B is linked to YE105_C2453 [phoQ] (relation type not given).
  Potassium cation is linked to YE105_C3705 [envZ] (relation type not given).
  YE105_C3705 [envZ] activates YE105_C3706 [ompR] by phosphorylation.
  YE105_C3706 [ompR] induces expression of YE105_C2719 [ompC] and YE105_C2563 [ompF].
  D-Glucose 6-phosphate is linked to YE105_C2126 [uhpC]/YE105_C3810 [uhpC]/YE105_C1623 [uhpC] (relation type not given).
  YE105_C2126 [uhpC]/YE105_C3810 [uhpC]/YE105_C1623 [uhpC] activates YE105_C3809 [uhpB].
  YE105_C3809 [uhpB] activates YE105_C3808 [uhpA] by phosphorylation.
  L-Fucose is linked to YE105_C1624 [fusK] (relation type not given).
  YE105_C1624 [fusK] activates YE105_C1625 [fusR] by phosphorylation.
  YE105_C2101 [rstB] activates YE105_C2102 [rstA] by phosphorylation.
  YE105_C0086 [cpxA] activates YE105_C0087 [cpxR] by phosphorylation.
  YE105_C0087 [cpxR] induces expression of YE105_C0856 [degP] and YE105_C3413 [mzrA].
  YE105_C3413 [mzrA] activates YE105_C3705 [envZ].
  YE105_C0881 [creC] activates YE105_C0880 [creB] by phosphorylation.
  D-Glucose is linked to the complex of YE105_C2723 [rcsC] + YE105_C0998 [rcsF] (relation type not given).
  The complex of YE105_C2723 [rcsC] + YE105_C0998 [rcsF] activates YE105_C2721 [rcsD] by phosphorylation.
  YE105_C2721 [rcsD] activates YE105_C2722 [rcsB] by phosphorylation.
  YE105_C0679 [csrA] induces expression of YE105_C0857 [barA].
  YE105_C0857 [barA] activates YE105_C1771 [uvrY] by phosphorylation.
  Fe3+ is linked to YE105_C0443 [basS] (relation type not given).
  YE105_C0443 [basS] activates YE105_C0444 [basR] by phosphorylation.
  YE105_C0444 [basR] induces expression of YE105_C2001 [arnB].
  Copper is linked to YE105_C1209 [cusS] (relation type not given).
  YE105_C1209 [cusS] activates YE105_C1210 [cusR] by phosphorylation.
  YE105_C2984 [baeS] activates YE105_C2985 [baeR] by phosphorylation.
  YE105_C2985 [baeR] induces expression of YE105_C2983 [mdtD] and YE105_C2938 [acrD].
  YE105_C2985 [baeR] represses expression of YE105_C2980 [mdtA], YE105_C2981 [mdtB] and YE105_C2982 [mdtC].
  YE105_C1652 [fimZ] induces expression of YE105_C1820 [ampC].
  Potassium cation activates YE105_C1273 [kdpD].
  YE105_C1273 [kdpD] activates YE105_C1272 [kdpE] by phosphorylation.
  YE105_C1272 [kdpE] induces expression of YE105_C1276 [kdpA], YE105_C1275 [kdpB] and YE105_C1274 [kdpC].
  Ubiquinone/Menaquinone/2-Demethylmenaquinone inhibits YE105_C3439 [arcB].
  YE105_C3439 [arcB] activates YE105_C0606 [arcA] by phosphorylation.
  YE105_C0968 [glnD] activates YE105_C3051 [glnB].
  YE105_C3051 [glnB] activates YE105_C0029 [glnL].
  YE105_C0029 [glnL] activates YE105_C0028 [glnG] by phosphorylation.
  YE105_C0028 [glnG] induces expression of YE105_C0031 [glnA].
  Nitrogen is linked to YE105_C0029 [glnL] (relation type not given).
  YE105_C3055 [glrK] activates the complex of YE105_C3053 [glrR] + YE105_C3467 [rpoN] by phosphorylation.
  The complex of YE105_C1681 [cheA] + YE105_C2435 [aer] group (YE105_C2435 [aer], YE105_C1683 [tsr], YE105_C0430 [tsr], YE105_C3867 [tar], YE105_C1672 [trg], YE105_C1684 [tap], YE105_C1431 [mcp], YE105_C1265 [mcp], YE105_C3911 [mcp], YE105_C3304 [mcp], YE105_C2715 [mcp]) + YE105_C1682 [cheW] activates YE105_C1687 [cheY], YE105_C1686 [cheB] and YE105_C1615 [cheV] by phosphorylation.
  YE105_C1686 [cheB] inhibits YE105_C2435 [aer] group by demethylation.
  YE105_C1685 [cheR] activates YE105_C2435 [aer] group by methylation.
  Citrate is linked to YE105_C1627 [dpiB] (relation type not given).
  YE105_C1627 [dpiB] activates YE105_C1626 [dpiA] by phosphorylation.
  YE105_C1626 [dpiA] induces expression of YE105_C1628 [citC], YE105_C1629 [citD], YE105_C1630 [citE], YE105_C1631 [citF], YE105_C1632 [citX], YE105_C1633 [citG] and YE105_C1634 [citT].
  Fumarate is linked to YE105_C2354 [dcuS] (relation type not given).
  YE105_C2354 [dcuS] activates YE105_C2355 [dcuR] by phosphorylation.
  YE105_C2355 [dcuR] induces expression of YE105_C0666 [dcuB].
  Tetrathionate is linked to YE105_C2505 [ttrS] (relation type not given).
  YE105_C2505 [ttrS] activates YE105_C2506 [ttrR]/YE105_C3914 [ttrR] by phosphorylation.
  YE105_C2506 [ttrR]/YE105_C3914 [ttrR] induces expression of YE105_C2502 [ttrA], YE105_C2504 [ttrB] and YE105_C2503 [ttrC].
  YE105_C0310 [ssrA] activates YE105_C0309 [ssrB] by phosphorylation.
  YE105_C0309 [ssrB] induces expression of YE105_C0310 [ssrA] and YE105_C0309 [ssrB].
  YE105_C1695 [flgM]/YE105_C3286 [flgM] inhibits YE105_C1736 [fliA]/YE105_C3262 [fliA].

Genes:
  YE105_C1086: phosphate regulon sensor protein [K07636; EC 2.7.13.3]
  YE105_C1085: phosphate regulon transcriptional regulatory protein [K07657]
  YE105_C2114: alkaline phosphatase [K01077; EC 3.1.3.1]
  YE105_C1087: ABC superfamily (Peri_bind) high-affinity phosphate transporter [K02040]
  YE105_C3926: phosphate ABC transporter periplasmic substrate-binding protein PstS [K02040]
  YE105_C2453: sensor protein PhoQ [K07637; EC 2.7.13.3]
  YE105_C2452: DNA-binding transcriptional regulator PhoP [K07660]
  YE105_P0065: hypothetical protein [K07790]
  YE105_C3705: osmolarity sensor protein [K07638; EC 2.7.13.3]
  YE105_C3706: osmolarity response regulator [K07659]
  YE105_C2719: outer membrane porin protein C [K09475]
  YE105_C2563: putative outer membrane porin F protein [K09476]
  YE105_C0086: two-component sensor protein [K07640; EC 2.7.13.3]
  YE105_C0087: DNA-binding transcriptional regulator CpxR [K07662]
  YE105_C3413: hypothetical protein [K25864]
  YE105_C2101: sensor protein RstB [K07639; EC 2.7.13.3]
  YE105_C2102: DNA-binding transcriptional regulator RstA [K07661]
  YE105_C0856: serine endoprotease [K04771; EC 3.4.21.107]
  YE105_C0881: sensory histidine kinase CreC [K07641; EC 2.7.13.3]
  YE105_C0880: DNA-binding response regulator CreB [K07663]
  YE105_C2984: signal transduction histidine-protein kinase BaeS [K07642; EC 2.7.13.3]
  YE105_C2985: DNA-binding transcriptional regulator BaeR [K07664]
  YE105_C2980: multidrug efflux system subunit MdtA [K07799]
  YE105_C2981: multidrug efflux system subunit MdtB [K07788]
  YE105_C2982: multidrug efflux system subunit MdtC [K07789]
  YE105_C2983: multidrug efflux system protein MdtE [K18326]
  YE105_C2938: aminoglycoside/multidrug efflux system [K18324]
  YE105_C0443: sensor protein BasS/PmrB [K07643; EC 2.7.13.3]
  YE105_C0444: DNA-binding transcriptional regulator BasR [K07771]
  YE105_C2001: UDP-4-amino-4-deoxy-L-arabinose--oxoglutarate aminotransferase [K07806; EC 2.6.1.87]
  YE105_C1209: Signal transduction histidine kinase [K07644; EC 2.7.13.3]
  YE105_C1210: transcriptional activator [K07665]
  YE105_C1677: transcriptional activator FlhD [K02403]
  YE105_C1678: transcriptional activator FlhC [K02402]
  YE105_C1732: flagellin [K02406]
  YE105_C1733: flagellin [K02406]
  YE105_C1734: flagellin [K02406]
  YE105_C3269: Putative flagellin FlaA [K02406]
  YE105_C1736: flagellar biosynthesis sigma factor [K02405]
  YE105_C3262: Putative RNA polymerase sigma factor for flagellar operon [K02405]
  YE105_C1679: flagellar motor protein MotA [K02556]
  YE105_C3261: Lateral flagellar motor protein A [K02556]
  YE105_C1273: sensor protein KdpD [K07646; EC 2.7.13.3]
  YE105_C1272: two-component regulatory protein response regulator KdpE [K07667]
  YE105_C1276: potassium-transporting ATPase subunit A [K01546]
  YE105_C1275: potassium-transporting ATPase subunit B [K01547; EC 7.2.2.6]
  YE105_C1274: potassium-transporting ATPase subunit C [K01548]
  YE105_C2670: cytochrome C-type protein [K03532]
  YE105_C3439: aerobic respiration control sensor protein ArcB [K07648; EC 2.7.13.3]
  YE105_C0606: two-component response regulator [K07773]
  YE105_C3901: chromosomal replication initiation protein [K02313]
  YE105_C0818: outer membrane receptor FepA [K19611]
  YE105_C1627: sensor kinase protein [K07700; EC 2.7.13.3]
  YE105_C1626: response regulator protein [K07702]
  YE105_C1628: [citrate [pro-3s]-lyase] ligase [K01910; EC 6.2.1.22]
  YE105_C1629: citrate lyase subunit gamma [K01646]
  YE105_C1630: putative citrate lyase beta chain [K01644; EC 4.1.3.34]
  YE105_C1631: citrate lyase alpha chain [K01643; EC 2.8.3.10]
  YE105_C1632: putative apo-citrate lyase phosphoribosyl-dephospho-CoA transferase [K05964; EC 2.7.7.61]
  YE105_C1633: 2-(5''-triphosphoribosyl)-3'-dephosphocoenzyme-A synthase [K05966; EC 2.4.2.52]
  YE105_C1634: citrate carrier [K09477]
  YE105_C2354: sensory histidine kinase DcuS [K07701; EC 2.7.13.3]
  YE105_C2355: DNA-binding transcriptional activator DcuR [K07703]
  YE105_C0666: anaerobic C4-dicarboxylate transporter [K07792]
  YE105_C1485: malate dehydrogenase [K00027; EC 1.1.1.38]
  YE105_C2356: citrate/sodium family symporter [K11616]
  YE105_C1849: nitrate/nitrite sensor protein NarX [K07673; EC 2.7.13.3]
  YE105_C2936: nitrate/nitrite response regulator protein NarP [K07685]
  YE105_C0386: fumarate reductase flavoprotein subunit [K00244; EC 1.3.5.1]
  YE105_C0385: fumarate reductase iron-sulfur subunit [K00245; EC 1.3.5.1]
  YE105_C0384: fumarate reductase subunit C [K00246]
  YE105_C0383: fumarate reductase subunit D [K00247]
  YE105_C2126: putative inner-membrane regulatory protein [K07783]
  YE105_C3810: regulatory protein UhpC [K07783]
  YE105_C1623: putative transporter protein [K07783]
  YE105_C3809: sensory histidine kinase UhpB [K07675; EC 2.7.13.3]
  YE105_C3808: two-component system response regulator [K07686]
  YE105_C1624: sensor kinase protein [K20263; EC 2.7.13.3]
  YE105_C1625: GerR-family transcriptional regulatory protein [K20264]
  YE105_C0998: outer membrane lipoprotein [K06080]
  YE105_C2723: hybrid sensory kinase in two-component regulatory system with RcsB and YojN [K07677; EC 2.7.13.3]
  YE105_C2721: phosphotransfer intermediate protein in two-component regulatory system with RcsBC [K07676; EC 2.7.13.3]
  YE105_C2722: transcriptional regulator RcsB [K07687]
  YE105_C0857: hybrid sensory histidine kinase BarA [K07678; EC 2.7.13.3]
  YE105_C1771: response regulator [K07689]
  YE105_C0679: carbon storage regulator [K03563]
  YE105_C1651: putative virulence sensor protein [K07679; EC 2.7.13.3]
  YE105_C1652: putative two-component response regulator [K07688]
  YE105_C1820: beta-lactamase [K01467; EC 3.5.2.6]
  YE105_C1943: hypothetical protein [K27078]
  YE105_C1940: hypothetical protein [K27078]
  YE105_C1942: hypothetical protein [K27078]
  YE105_C1944: hypothetical protein [K27078]
  YE105_C0163: putative fimbrial chaperone [K07346]
  YE105_C1941: putative chaperone protein [K07346]
  YE105_C3834: Fimbrial biogenesis outer membrane usher protein [K07347]
  YE105_C3427: P pilus assembly protein, porin PapC [K07347]
  YE105_C2661: outer membrane usher protein [K07347]
  YE105_C1594: outer membrane usher protein [K07347]
  YE105_C0162: putative outer membrane usher protein [K07347]
  YE105_C1648: fimbrial usher protein [K07347]
  YE105_C3333: putative tight adherance operon protein [K02279]
  YE105_C3334: putative tight adherance operon protein [K02280]
  YE105_C3336: putative tight adherance operon protein [K02283; EC 7.4.2.8]
  YE105_C3338: Type II secretion system protein F domain protein [K12510]
  YE105_C3339: putative tight adherance operon protein [K12511]
  YE105_C0968: PII uridylyl-transferase [K00990; EC 2.7.7.59]
  YE105_C3051: nitrogen regulatory protein P-II 1 [K04751]
  YE105_C0029: nitrogen regulation protein NR(II) protein [K07708; EC 2.7.13.3]
  YE105_C0028: nitrogen regulation protein NR(I) protein [K07712]
  YE105_C0031: glutamine synthetase [K01915; EC 6.3.1.2]
  YE105_C3785: C4-dicarboxylate transporter DctA [K11103]
  YE105_C3467: RNA polymerase factor sigma-54 [K03092]
  YE105_C3055: two-component system sensor kinase [K07711; EC 2.7.13.3]
  YE105_C3053: two-component system response regulator [K07715]
  YE105_C3258: hydrogenase 2 small subunit [K06282; EC 1.12.99.6]
  YE105_C3255: hydrogenase 2 large subunit [K06281; EC 1.12.99.6]
  YE105_C1685: chemotaxis methyltransferase CheR [K00575; EC 2.1.1.80]
  YE105_C1431: putative chemotactic transducer [K03406]
  YE105_C1265: putative methyl-accepting chemotaxis protein [K03406]
  YE105_C3911: putative methyl-accepting chemotaxis receptor protein [K03406]
  YE105_C3304: putative methyl-accepting chemotaxis protein [K03406]
  YE105_C2715: putative methyl-accepting chemotaxis protein [K03406]
  YE105_C1683: methyl-accepting chemotaxis protein [K05874]
  YE105_C0430: methyl-accepting chemotaxis protein [K05874]
  YE105_C3867: methyl-accepting chemotaxis protein II [K05875]
  YE105_C1672: putative methyl-accepting chemotaxis protein [K05876]
  YE105_C1684: methyl-accepting chemotaxis protein [K05877]
  YE105_C2435: putative methyl-accepting chemotaxis protein [K03776]
  YE105_C1682: purine-binding chemotaxis protein [K03408]
  YE105_C1681: chemotaxis protein CheA [K03407; EC 2.7.13.3]
  YE105_C1687: chemotaxis regulatory protein CheY [K03413]
  YE105_C1686: chemotaxis-specific methylesterase [K03412; EC 3.1.1.61, 3.5.1.44]
  YE105_C1615: putative chemotaxis protein [K03415]
  YE105_C2505: tetrathionate reductase complex: sensory transduction histidine kinase [K13040; EC 2.7.13.3]
  YE105_C2506: tetrathionate reductase complex: two-component system response regulator [K13041]
  YE105_C3914: two-component response regulator [K13041]
  YE105_C2502: tetrathionate reductase subunit A [K08357]
  YE105_C2504: tetrathionate reductase subunit B [K08358]
  YE105_C2503: tetrathionate reductase subunit C [K08359]
  YE105_C0310: Multi-sensor hybrid histidine kinase [K14978]
  YE105_C0309: putative two-component response regulator [K14979]
  YE105_C3295: Sigma-54 dependent transcriptional regulator [K10943]
  YE105_C1243: putative glutamate/aspartate transport ATP-binding protein [K10004; EC 7.4.2.1]
  YE105_C1244: putative glutamate/aspartate transport system permease [K10002]
  YE105_C1245: putative glutamate/aspartate transport system permease [K10003]
  YE105_C1246: glutamate and aspartate transporter subunit [K10001]
  YE105_C3670: cAMP-regulatory protein [K10914]
  YE105_C0053: enoyl-CoA hydratase [K13816]
  YE105_C3389: glutaminase [K01425; EC 3.5.1.2]
  YE105_C3198: glutaminase [K01425; EC 3.5.1.2]
  YE105_C2349: glutaminase [K01425; EC 3.5.1.2]
  YE105_C1300: cytochrome D ubiquinol oxidase subunit I [K00425; EC 7.1.1.7]
  YE105_C1851: putative cytochrome oxidase subunit [K00425; EC 7.1.1.7]
  YE105_C1301: cytochrome D ubiquinol oxidase subunit II [K00426; EC 7.1.1.7]
  YE105_C1850: putative cytochrome oxidase subunit [K00426; EC 7.1.1.7]
  YE105_C2210: hemolysin transport protein [K12532]
  YE105_C2209: putative toxin transport protein [K12531]
  YE105_C3363: outer membrane channel protein [K12340]
  YE105_C0174: UDP-N-acetylglucosamine 2-epimerase [K01791; EC 5.1.3.14]
  YE105_C0175: UDP-N-acetyl-D-mannosamine dehydrogenase [K02472; EC 1.1.1.336]
  YE105_C0560: putative pectinesterase [K01051; EC 3.1.1.11]
  YE105_C0346: putative two-component system sensor protein [K07165]
  YE105_C1695: anti-sigma28 factor FlgM [K02398]
  YE105_C3286: Flagellar regulatory protein [K02398]
